One subsystem of AUG15_reduced_model_CF_ZeLa_P8_Bio144 (LewisLabUCSD/iCHO3K), a genome-scale metabolic model of an organism or community that the file does not name: 876 reactions and 205 genes (part 3 of 6).

301. Amino Acid-Polyamine-Organocation (APC) TCDB:2.A.3.8.15
   l-alanine [cytosol] + l-histidine [extracellular space] => l-histidine [cytosol] + l-alanine [extracellular space]
   Genes: (Slc7a6 or Slc7a9) and Slc3a2

302. Y+LAT2 Utilized transport
   ornithine [cytosol] + sodium [extracellular space] + l-alanine [extracellular space] => l-alanine [cytosol] + ornithine [extracellular space] + sodium [cytosol]
   Genes: Slc7a6 and Slc3a2

303. Amino Acid-Polyamine-Organocation (APC) TCDB:2.A.3.8.15
   l-alanine [cytosol] + l-citrulline [extracellular space] => l-citrulline [cytosol] + l-alanine [extracellular space]
   Genes: (Slc7a6 or Slc7a9) and Slc3a2

304. Y+LAT2 Utilized transport
   l-histidine [cytosol] + sodium [extracellular space] + l-alanine [extracellular space] => l-alanine [cytosol] + sodium [cytosol] + l-histidine [extracellular space]
   Genes: Slc7a6 and Slc3a2

305. L-histidine transport in via sodium symport
   sodium [extracellular space] + l-histidine [extracellular space] => l-histidine [cytosol] + sodium [cytosol]
   Genes: Slc38a1 or Slc38a2 or Slc38a4

306. L-histidine transport via diffusion and Transport of L-Histidine by y+ transporter (HISCAT1)
   l-histidine [extracellular space] <=> l-histidine [cytosol]
   Genes: Slc7a5 and Slc3a2

307. Y+LAT2 Utilized transport
   l-histidine [cytosol] + l-lysinium(1+) [extracellular space] <=> l-lysinium(1+) [cytosol] + l-histidine [extracellular space]
   Genes: Slc7a6 and Slc3a2

308. Y+LAT2 Utilized transport
   l-histidine [cytosol] + sodium [extracellular space] + l-argininium(1+) [extracellular space] <=> l-argininium(1+) [cytosol] + sodium [cytosol] + l-histidine [extracellular space]
   Genes: Slc7a6 and Slc3a2

309. Arginine/Lysine exchanger (Arg in)
   l-lysinium(1+) [cytosol] + l-argininium(1+) [extracellular space] <=> l-argininium(1+) [cytosol] + l-lysinium(1+) [extracellular space]
   Genes: (Slc7a6 and Slc3a2) or (Slc7a9 and Slc3a1)

310. Y+LAT2 Utilized transport
   ornithine [cytosol] + l-argininium(1+) [extracellular space] <=> l-argininium(1+) [cytosol] + ornithine [extracellular space]
   Genes: Slc7a6 and Slc3a2

311. Y+LAT2 Utilized transport
   l-citrulline [cytosol] + l-argininium(1+) [extracellular space] <=> l-argininium(1+) [cytosol] + l-citrulline [extracellular space]
   Genes: Slc7a6 and Slc3a2

312. Y+LAT2 Utilized transport
   l-argininium(1+) [cytosol] + glycine [extracellular space] + sodium [extracellular space] => glycine [cytosol] + sodium [cytosol] + l-argininium(1+) [extracellular space]
   Genes: Slc7a6 and Slc3a2

313. Transport by Y+Lat-2 into Extracellular Space
   n1-acetylspermidine [cytosol] + l-argininium(1+) [extracellular space] => l-argininium(1+) [cytosol] + n(1)-acetylspermidine [extracellular space]
   Genes: Slc7a6 and Slc3a2

314. Y+LAT2 Utilized transport
   l-argininium(1+) [cytosol] + sodium [extracellular space] + l-glutamine [extracellular space] <=> l-glutamine [cytosol] + sodium [cytosol] + l-argininium(1+) [extracellular space]
   Genes: Slc7a6 and Slc3a2

315. Putrescine Export via Putrescine/Arginine Exchanger
   putrescine [cytosol] + l-argininium(1+) [extracellular space] => l-argininium(1+) [cytosol] + putrescine [extracellular space]
   Genes: Slc3a2 and Slc7a7

316. Y+LAT2 Utilized transport
   l-argininium(1+) [cytosol] + sodium [extracellular space] + l-serine [extracellular space] => l-serine [cytosol] + sodium [cytosol] + l-argininium(1+) [extracellular space]
   Genes: Slc7a6 and Slc3a2

317. Y+LAT2 Utilized transport
   l-argininium(1+) [cytosol] + sodium [extracellular space] + l-methionine [extracellular space] <=> l-methionine [cytosol] + sodium [cytosol] + l-argininium(1+) [extracellular space]
   Genes: Slc7a6 and Slc3a2

318. Y+LAT2 Utilized transport
   l-argininium(1+) [cytosol] + l-cysteine [extracellular space] + sodium [extracellular space] <=> l-cysteine [cytosol] + sodium [cytosol] + l-argininium(1+) [extracellular space]
   Genes: Slc7a6 and Slc3a2

319. Y+LAT2 / Y+LAT1 Utilized transport
   l-argininium(1+) [cytosol] + l-leucine [extracellular space] + sodium [extracellular space] <=> l-leucine [cytosol] + sodium [cytosol] + l-argininium(1+) [extracellular space]
   Genes: (Slc7a6 and Slc3a2) or (Slc7a7 and Slc3a2)

320. Amino Acid-Polyamine-Organocation (APC) TCDB:2.A.3.8.15
   glycine [cytosol] + l-argininium(1+) [extracellular space] => l-argininium(1+) [cytosol] + glycine [extracellular space]
   Genes: (Slc7a6 or Slc7a9) and Slc3a2

321. Y+LAT2 Utilized transport
   l-argininium(1+) [cytosol] + sodium [extracellular space] + l-tryptophan [extracellular space] => l-tryptophan [cytosol] + sodium [cytosol] + l-argininium(1+) [extracellular space]
   Genes: Slc7a6 and Slc3a2

322. Amino Acid-Polyamine-Organocation (APC) TCDB:2.A.3.8.15
   l-glutamine [cytosol] + l-argininium(1+) [extracellular space] => l-argininium(1+) [cytosol] + l-glutamine [extracellular space]
   Genes: (Slc7a6 or Slc7a9) and Slc3a2

323. Y+LAT2 Utilized transport
   l-argininium(1+) [cytosol] + sodium [extracellular space] + l-phenylalanine [extracellular space] => l-phenylalanine [cytosol] + sodium [cytosol] + l-argininium(1+) [extracellular space]
   Genes: Slc7a6 and Slc3a2

324. Amino Acid-Polyamine-Organocation (APC) TCDB:2.A.3.8.15
   l-serine [cytosol] + l-argininium(1+) [extracellular space] => l-argininium(1+) [cytosol] + l-serine [extracellular space]
   Genes: (Slc7a6 or Slc7a9) and Slc3a2

325. Y+LAT2 Utilized transport
   l-argininium(1+) [cytosol] + sodium [extracellular space] + l-tyrosine [extracellular space] => l-tyrosine [cytosol] + sodium [cytosol] + l-argininium(1+) [extracellular space]
   Genes: Slc7a6 and Slc3a2

326. Amino Acid-Polyamine-Organocation (APC) TCDB:2.A.3.8.15
   l-methionine [cytosol] + l-argininium(1+) [extracellular space] => l-argininium(1+) [cytosol] + l-methionine [extracellular space]
   Genes: (Slc7a6 or Slc7a9) and Slc3a2

327. Y+LAT2 Utilized transport
   l-argininium(1+) [cytosol] + sodium [extracellular space] + l-proline [extracellular space] => l-proline [cytosol] + sodium [cytosol] + l-argininium(1+) [extracellular space]
   Genes: Slc7a6 and Slc3a2

328. Amino Acid-Polyamine-Organocation (APC) TCDB:2.A.3.8.15
   l-tryptophan [cytosol] + l-argininium(1+) [extracellular space] => l-argininium(1+) [cytosol] + l-tryptophan [extracellular space]
   Genes: (Slc7a6 or Slc7a9) and Slc3a2

329. Y+LAT2 Utilized transport
   l-argininium(1+) [cytosol] + sodium [extracellular space] + l-asparagine [extracellular space] => l-asparagine [cytosol] + sodium [cytosol] + l-argininium(1+) [extracellular space]
   Genes: Slc7a6 and Slc3a2

330. Amino Acid-Polyamine-Organocation (APC) TCDB:2.A.3.8.15
   l-phenylalanine [cytosol] + l-argininium(1+) [extracellular space] => l-argininium(1+) [cytosol] + l-phenylalanine [extracellular space]
   Genes: (Slc7a6 or Slc7a9) and Slc3a2

331. Y+LAT2 Utilized transport
   l-argininium(1+) [cytosol] + sodium [extracellular space] + l-valine [extracellular space] => l-valine [cytosol] + sodium [cytosol] + l-argininium(1+) [extracellular space]
   Genes: Slc7a6 and Slc3a2

332. Amino Acid-Polyamine-Organocation (APC) TCDB:2.A.3.8.15
   l-tyrosine [cytosol] + l-argininium(1+) [extracellular space] => l-argininium(1+) [cytosol] + l-tyrosine [extracellular space]
   Genes: (Slc7a6 or Slc7a9) and Slc3a2

333. Y+LAT2 Utilized transport
   l-argininium(1+) [cytosol] + sodium [extracellular space] + l-threonine [extracellular space] => l-threonine [cytosol] + sodium [cytosol] + l-argininium(1+) [extracellular space]
   Genes: Slc7a6 and Slc3a2

334. Amino Acid-Polyamine-Organocation (APC) TCDB:2.A.3.8.15
   l-cysteine [cytosol] + l-argininium(1+) [extracellular space] => l-argininium(1+) [cytosol] + l-cysteine [extracellular space]
   Genes: (Slc7a6 or Slc7a9) and Slc3a2

335. Y+LAT2 Utilized transport
   l-argininium(1+) [cytosol] + sodium [extracellular space] + l-homoserine [extracellular space] => l-homoserine [cytosol] + sodium [cytosol] + l-argininium(1+) [extracellular space]
   Genes: Slc7a6 and Slc3a2

336. Amino Acid-Polyamine-Organocation (APC) TCDB:2.A.3.8.15
   l-leucine [cytosol] + l-argininium(1+) [extracellular space] => l-argininium(1+) [cytosol] + l-leucine [extracellular space]
   Genes: (Slc7a6 or Slc7a9) and Slc3a2

337. Y+LAT2 Utilized transport
   l-argininium(1+) [cytosol] + sodium [extracellular space] + l-isoleucine [extracellular space] => l-isoleucine [cytosol] + sodium [cytosol] + l-argininium(1+) [extracellular space]
   Genes: Slc7a6 and Slc3a2

338. Amino Acid-Polyamine-Organocation (APC) TCDB:2.A.3.8.15
   l-proline [cytosol] + l-argininium(1+) [extracellular space] => l-argininium(1+) [cytosol] + l-proline [extracellular space]
   Genes: (Slc7a6 or Slc7a9) and Slc3a2

339. Na+/Proline-L symporter
   sodium [extracellular space] + l-proline [extracellular space] => l-proline [cytosol] + sodium [cytosol]
   Genes: Slc38a1 or Slc38a2 or Slc38a4

340. Na+/Proline-L symporter, reversible
   sodium [extracellular space] + l-proline [extracellular space] <=> l-proline [cytosol] + sodium [cytosol]
   Genes: Slc6a15

341. Amino Acid-Polyamine-Organocation (APC) TCDB:2.A.3.8.1
   l-proline [cytosol] + glycine [extracellular space] <=> glycine [cytosol] + l-proline [extracellular space]
   Genes: Slc7a5

342. glycine transport via sodium symport reversible
   glycine [extracellular space] + sodium [extracellular space] <=> glycine [cytosol] + sodium [cytosol]
   Genes: Slc6a15 or Slc6a17 or (Slc6a19 and Cltrn) or (Slc6a19 and Ace2)

343. glycine reversible transport via sodium and chloride symport (2:1:1)
   glycine [extracellular space] + 2 sodium [extracellular space] + chloride [extracellular space] <=> glycine [cytosol] + 2 sodium [cytosol] + chloride [cytosol]
   Genes: (Slc6a18 and Cltrn) or (Slc6a18 and Ace2) or Slc6a9

344. K+-Cl- cotransporter (NH4+)
   ammonium [extracellular space] + chloride [extracellular space] <=> ammonium [cytosol] + chloride [cytosol]
   Genes: Slc12a4 or Slc12a7 or Slc12a6 or Slc12a5

345. K+-Cl- cotransport
   potassium [extracellular space] + chloride [extracellular space] <=> potassium [cytosol] + chloride [cytosol]
   Genes: Slc12a7 or Slc12a5 or Slc12a6 or Slc12a4

346. sulfate transport via chloride countertransport (2:2)
   sulfate [extracellular space] + 2 chloride [cytosol] => sulfate [cytosol] + 2 chloride [extracellular space]
   Genes: Slc26a1 or Slc26a2 or Slc26a7 or Slc26a8 or Slc26a9 or Slc26a11

347. transport of taurine into the intestinal cells by beta transport system
   taurine c2h7no3s [extracellular space] + 2 sodium [extracellular space] + chloride [extracellular space] => 2 sodium [cytosol] + chloride [cytosol] + taurine c2h7no3s [cytosol]
   Genes: Slc6a6

348. Neurotransmitter:Sodium Symporter (Nss) Tcdb:2.A.22.3.3
   taurine c2h7no3s [extracellular space] + sodium [extracellular space] + chloride [extracellular space] => sodium [cytosol] + chloride [cytosol] + taurine c2h7no3s [cytosol]
   Genes: Slc6a6

349. L-aspartate transport via Na, H symport and K antiport
   H+ [extracellular space] + 3 sodium [extracellular space] + potassium [cytosol] + l-aspartate(1-) [extracellular space] => l-aspartate(1-) [cytosol] + H+ [cytosol] + 3 sodium [cytosol] + potassium [extracellular space]
   Genes: Slc1a1 or Slc1a2 or Slc1a3 or Slc1a6 or Slc1a7

350. Na+/K+ exchanging ATPase, EC 3.6.3.9
   atp c10h12n5o13p3 [cytosol] + h2o [cytosol] + 3 sodium [cytosol] + 2 potassium [extracellular space] => H+ [cytosol] + phosphate [cytosol] + adp c10h12n5o10p2 [cytosol] + 3 sodium [extracellular space] + 2 potassium [cytosol]
   Genes: (Atp1b1 and Atp1a3) or (Atp1b1 and Atp1a4) or (Atp1b1 and Atp1a2) or (Atp1b1 and Atp1a1) or (Atp1b2 and Atp1a3) or (Atp1b2 and Atp1a4) or (Atp1b2 and Atp1a2) or (Atp1b2 and Atp1a1) or (Atp1b3 and Atp1a3) or (Atp1b3 and Atp1a4) or (Atp1b3 and Atp1a2) or (Atp1b3 and Atp1a1)

351. Amino Acid-Polyamine-Organocation (APC) TCDB:2.A.3.8.1
   l-glutamine [cytosol] + glycine [extracellular space] <=> glycine [cytosol] + l-glutamine [extracellular space]
   Genes: Slc7a5

352. L-glutamine/L-asparagine Na-dependent exchange (Gln-L in)
   l-asparagine [cytosol] + sodium [extracellular space] + l-glutamine [extracellular space] => l-glutamine [cytosol] + sodium [cytosol] + l-asparagine [extracellular space]
   Genes: Slc1a5

353. L-cysteine/L-asparagine Na-dependent exchange (Asn-L in)
   l-cysteine [cytosol] + sodium [extracellular space] + l-asparagine [extracellular space] => l-asparagine [cytosol] + l-cysteine [extracellular space] + sodium [cytosol]
   Genes: Slc1a5

354. L-asparagine transport in via sodium symport, reversible
   sodium [extracellular space] + l-asparagine [extracellular space] <=> l-asparagine [cytosol] + sodium [cytosol]
   Genes: Slc6a15

355. L-cysteine/L-asparagine Na-dependent exchange (Cys-L in)
   l-asparagine [cytosol] + l-cysteine [extracellular space] + sodium [extracellular space] => l-cysteine [cytosol] + sodium [cytosol] + l-asparagine [extracellular space]
   Genes: Slc1a5

356. L-glutamine/L-asparagine Na-dependent exchange (Asn-L in)
   l-glutamine [cytosol] + sodium [extracellular space] + l-asparagine [extracellular space] => l-asparagine [cytosol] + sodium [cytosol] + l-glutamine [extracellular space]
   Genes: Slc1a5

357. L-serine/L-asparagine Na-dependent exchange (Ser-L in)
   l-asparagine [cytosol] + sodium [extracellular space] + l-serine [extracellular space] => l-serine [cytosol] + sodium [cytosol] + l-asparagine [extracellular space]
   Genes: Slc1a5

358. L-serine/L-asparagine Na-dependent exchange (Asn-L in)
   l-serine [cytosol] + sodium [extracellular space] + l-asparagine [extracellular space] => l-asparagine [cytosol] + sodium [cytosol] + l-serine [extracellular space]
   Genes: Slc1a5

359. L-threonine/L-asparagine Na-dependent exchange (Thr-L in)
   l-asparagine [cytosol] + sodium [extracellular space] + l-threonine [extracellular space] => l-threonine [cytosol] + sodium [cytosol] + l-asparagine [extracellular space]
   Genes: Slc1a5

360. L-asparagine transport in via sodium symport
   sodium [extracellular space] + l-asparagine [extracellular space] => l-asparagine [cytosol] + sodium [cytosol]
   Genes: Slc38a1 or Slc38a2 or Slc38a4

361. Amino Acid-Polyamine-Organocation (APC) TCDB:2.A.3.8.1
   l-asparagine [cytosol] + glycine [extracellular space] <=> glycine [cytosol] + l-asparagine [extracellular space]
   Genes: Slc7a5

362. L-threonine/L-asparagine Na-dependent exchange (Asn-L in)
   l-threonine [cytosol] + sodium [extracellular space] + l-asparagine [extracellular space] => l-asparagine [cytosol] + sodium [cytosol] + l-threonine [extracellular space]
   Genes: Slc1a5

363. Amino Acid-Polyamine-Organocation (APC) TCDB:2.A.3.8.1
   l-asparagine [cytosol] + l-glutamine [extracellular space] <=> l-glutamine [cytosol] + l-asparagine [extracellular space]
   Genes: Slc7a5

364. Amino Acid-Polyamine-Organocation (APC) TCDB:2.A.3.8.1
   l-asparagine [cytosol] + l-serine [extracellular space] <=> l-serine [cytosol] + l-asparagine [extracellular space]
   Genes: Slc7a5

365. Amino Acid-Polyamine-Organocation (APC) TCDB:2.A.3.8.1
   l-asparagine [cytosol] + l-methionine [extracellular space] <=> l-methionine [cytosol] + l-asparagine [extracellular space]
   Genes: Slc7a5

366. Amino Acid-Polyamine-Organocation (APC) TCDB:2.A.3.8.1
   l-asparagine [cytosol] + l-tryptophan [extracellular space] <=> l-tryptophan [cytosol] + l-asparagine [extracellular space]
   Genes: Slc7a5

367. Amino Acid-Polyamine-Organocation (APC) TCDB:2.A.3.8.1
   l-asparagine [cytosol] + l-tyrosine [extracellular space] <=> l-tyrosine [cytosol] + l-asparagine [extracellular space]
   Genes: Slc7a5

368. Amino Acid-Polyamine-Organocation (APC) TCDB:2.A.3.8.1
   l-asparagine [cytosol] + l-cysteine [extracellular space] <=> l-cysteine [cytosol] + l-asparagine [extracellular space]
   Genes: Slc7a5 and Slc3a2

369. Amino Acid-Polyamine-Organocation (APC) TCDB:2.A.3.8.1
   l-asparagine [cytosol] + l-leucine [extracellular space] <=> l-leucine [cytosol] + l-asparagine [extracellular space]
   Genes: Slc7a5 and Slc3a2

370. Amino Acid-Polyamine-Organocation (APC) TCDB:2.A.3.8.1
   l-asparagine [cytosol] + l-proline [extracellular space] <=> l-proline [cytosol] + l-asparagine [extracellular space]
   Genes: Slc7a5 and Slc3a2

371. Amino Acid-Polyamine-Organocation (APC) TCDB:2.A.3.8.1
   l-valine [cytosol] + l-asparagine [extracellular space] <=> l-asparagine [cytosol] + l-valine [extracellular space]
   Genes: Slc7a5 and Slc3a2

372. Amino Acid-Polyamine-Organocation (APC) TCDB:2.A.3.8.1
   l-threonine [cytosol] + l-asparagine [extracellular space] <=> l-asparagine [cytosol] + l-threonine [extracellular space]
   Genes: Slc7a5 and Slc3a2

373. Amino Acid-Polyamine-Organocation (APC) TCDB:2.A.3.8.1
   l-homoserine [cytosol] + l-asparagine [extracellular space] <=> l-asparagine [cytosol] + l-homoserine [extracellular space]
   Genes: Slc7a5 and Slc3a2

374. Amino Acid-Polyamine-Organocation (APC) TCDB:2.A.3.8.1
   l-isoleucine [cytosol] + l-asparagine [extracellular space] <=> l-asparagine [cytosol] + l-isoleucine [extracellular space]
   Genes: Slc7a5 and Slc3a2

375. Y+LAT2 Utilized transport
   l-asparagine [cytosol] + glycine [extracellular space] + sodium [extracellular space] => glycine [cytosol] + sodium [cytosol] + l-asparagine [extracellular space]
   Genes: Slc7a6 and Slc3a2

376. Y+LAT2 Utilized transport
   glycine [cytosol] + sodium [extracellular space] + l-asparagine [extracellular space] => l-asparagine [cytosol] + glycine [extracellular space] + sodium [cytosol]
   Genes: Slc7a6 and Slc3a2

377. Y+LAT2 Utilized transport
   l-asparagine [cytosol] + sodium [extracellular space] + l-methionine [extracellular space] => l-methionine [cytosol] + sodium [cytosol] + l-asparagine [extracellular space]
   Genes: Slc7a6 and Slc3a2

378. Y+LAT2 Utilized transport
   l-methionine [cytosol] + sodium [extracellular space] + l-asparagine [extracellular space] => l-asparagine [cytosol] + sodium [cytosol] + l-methionine [extracellular space]
   Genes: Slc7a6 and Slc3a2

379. Y+LAT2 Utilized transport
   l-asparagine [cytosol] + sodium [extracellular space] + l-tryptophan [extracellular space] => l-tryptophan [cytosol] + sodium [cytosol] + l-asparagine [extracellular space]
   Genes: Slc7a6 and Slc3a2

380. Y+LAT2 Utilized transport
   l-tryptophan [cytosol] + sodium [extracellular space] + l-asparagine [extracellular space] => l-asparagine [cytosol] + sodium [cytosol] + l-tryptophan [extracellular space]
   Genes: Slc7a6 and Slc3a2

381. Y+LAT2 Utilized transport
   l-asparagine [cytosol] + sodium [extracellular space] + l-phenylalanine [extracellular space] => l-phenylalanine [cytosol] + sodium [cytosol] + l-asparagine [extracellular space]
   Genes: Slc7a6 and Slc3a2

382. Y+LAT2 Utilized transport
   l-phenylalanine [cytosol] + sodium [extracellular space] + l-asparagine [extracellular space] => l-asparagine [cytosol] + sodium [cytosol] + l-phenylalanine [extracellular space]
   Genes: Slc7a6 and Slc3a2

383. Y+LAT2 Utilized transport
   l-asparagine [cytosol] + sodium [extracellular space] + l-tyrosine [extracellular space] => l-tyrosine [cytosol] + sodium [cytosol] + l-asparagine [extracellular space]
   Genes: Slc7a6 and Slc3a2

384. Y+LAT2 Utilized transport
   l-tyrosine [cytosol] + sodium [extracellular space] + l-asparagine [extracellular space] => l-asparagine [cytosol] + sodium [cytosol] + l-tyrosine [extracellular space]
   Genes: Slc7a6 and Slc3a2

385. Y+LAT2 Utilized transport
   l-asparagine [cytosol] + l-leucine [extracellular space] + sodium [extracellular space] => l-leucine [cytosol] + sodium [cytosol] + l-asparagine [extracellular space]
   Genes: Slc7a6 and Slc3a2

386. Y+LAT2 Utilized transport
   l-leucine [cytosol] + sodium [extracellular space] + l-asparagine [extracellular space] => l-asparagine [cytosol] + l-leucine [extracellular space] + sodium [cytosol]
   Genes: Slc7a6 and Slc3a2

387. Y+LAT2 Utilized transport
   l-asparagine [cytosol] + sodium [extracellular space] + l-proline [extracellular space] => l-proline [cytosol] + sodium [cytosol] + l-asparagine [extracellular space]
   Genes: Slc7a6 and Slc3a2

388. Y+LAT2 Utilized transport
   l-proline [cytosol] + sodium [extracellular space] + l-asparagine [extracellular space] => l-asparagine [cytosol] + sodium [cytosol] + l-proline [extracellular space]
   Genes: Slc7a6 and Slc3a2

389. Y+LAT2 Utilized transport
   l-asparagine [cytosol] + sodium [extracellular space] + l-valine [extracellular space] => l-valine [cytosol] + sodium [cytosol] + l-asparagine [extracellular space]
   Genes: Slc7a6 and Slc3a2

390. Y+LAT2 Utilized transport
   l-valine [cytosol] + sodium [extracellular space] + l-asparagine [extracellular space] => l-asparagine [cytosol] + sodium [cytosol] + l-valine [extracellular space]
   Genes: Slc7a6 and Slc3a2

391. Y+LAT2 Utilized transport
   l-asparagine [cytosol] + sodium [extracellular space] + l-homoserine [extracellular space] => l-homoserine [cytosol] + sodium [cytosol] + l-asparagine [extracellular space]
   Genes: Slc7a6 and Slc3a2

392. Y+LAT2 Utilized transport
   l-homoserine [cytosol] + sodium [extracellular space] + l-asparagine [extracellular space] => l-asparagine [cytosol] + sodium [cytosol] + l-homoserine [extracellular space]
   Genes: Slc7a6 and Slc3a2

393. Y+LAT2 Utilized transport
   l-asparagine [cytosol] + sodium [extracellular space] + l-isoleucine [extracellular space] => l-isoleucine [cytosol] + sodium [cytosol] + l-asparagine [extracellular space]
   Genes: Slc7a6 and Slc3a2

394. Y+LAT2 Utilized transport
   l-isoleucine [cytosol] + sodium [extracellular space] + l-asparagine [extracellular space] => l-asparagine [cytosol] + sodium [cytosol] + l-isoleucine [extracellular space]
   Genes: Slc7a6 and Slc3a2

395. Amino Acid-Polyamine-Organocation (APC) TCDB:2.A.3.8.15
   l-asparagine [cytosol] + l-lysinium(1+) [extracellular space] => l-lysinium(1+) [cytosol] + l-asparagine [extracellular space]
   Genes: (Slc7a6 or Slc7a9) and Slc3a2

396. Y+LAT2 Utilized transport
   l-lysinium(1+) [cytosol] + sodium [extracellular space] + l-asparagine [extracellular space] => l-asparagine [cytosol] + sodium [cytosol] + l-lysinium(1+) [extracellular space]
   Genes: Slc7a6 and Slc3a2

397. Amino Acid-Polyamine-Organocation (APC) TCDB:2.A.3.8.15
   l-asparagine [cytosol] + l-argininium(1+) [extracellular space] => l-argininium(1+) [cytosol] + l-asparagine [extracellular space]
   Genes: (Slc7a6 or Slc7a9) and Slc3a2

398. Y+LAT2 Utilized transport
   ornithine [cytosol] + sodium [extracellular space] + l-asparagine [extracellular space] => l-asparagine [cytosol] + ornithine [extracellular space] + sodium [cytosol]
   Genes: Slc7a6 and Slc3a2

399. Amino Acid-Polyamine-Organocation (APC) TCDB:2.A.3.8.15
   l-asparagine [cytosol] + ornithine [extracellular space] => ornithine [cytosol] + l-asparagine [extracellular space]
   Genes: (Slc7a6 or Slc7a9) and Slc3a2

400. Y+LAT2 Utilized transport
   l-histidine [cytosol] + sodium [extracellular space] + l-asparagine [extracellular space] => l-asparagine [cytosol] + sodium [cytosol] + l-histidine [extracellular space]
   Genes: Slc7a6 and Slc3a2

401. Amino Acid-Polyamine-Organocation (APC) TCDB:2.A.3.8.15
   l-asparagine [cytosol] + l-histidine [extracellular space] => l-histidine [cytosol] + l-asparagine [extracellular space]
   Genes: (Slc7a6 or Slc7a9) and Slc3a2

402. Y+LAT2 Utilized transport
   l-citrulline [cytosol] + sodium [extracellular space] + l-asparagine [extracellular space] => l-asparagine [cytosol] + sodium [cytosol] + l-citrulline [extracellular space]
   Genes: Slc7a6 and Slc3a2

403. Amino Acid-Polyamine-Organocation (APC) TCDB:2.A.3.8.15
   l-asparagine [cytosol] + l-citrulline [extracellular space] => l-citrulline [cytosol] + l-asparagine [extracellular space]
   Genes: (Slc7a6 or Slc7a9) and Slc3a2

404. Y+LAT2 Utilized transport
   l-citrulline [cytosol] + l-lysinium(1+) [extracellular space] <=> l-lysinium(1+) [cytosol] + l-citrulline [extracellular space]
   Genes: Slc7a6 and Slc3a2

405. Y+LAT2 Utilized transport
   l-citrulline [cytosol] + l-histidine [extracellular space] <=> l-histidine [cytosol] + l-citrulline [extracellular space]
   Genes: Slc7a6 and Slc3a2

406. Amino Acid-Polyamine-Organocation (APC) TCDB:2.A.3.8.15
   glycine [cytosol] + l-citrulline [extracellular space] => l-citrulline [cytosol] + glycine [extracellular space]
   Genes: (Slc7a6 or Slc7a9) and Slc3a2

407. Y+LAT2 Utilized transport
   l-citrulline [cytosol] + glycine [extracellular space] + sodium [extracellular space] => glycine [cytosol] + sodium [cytosol] + l-citrulline [extracellular space]
   Genes: Slc7a6 and Slc3a2

408. Amino Acid-Polyamine-Organocation (APC) TCDB:2.A.3.8.15
   l-glutamine [cytosol] + l-citrulline [extracellular space] => l-citrulline [cytosol] + l-glutamine [extracellular space]
   Genes: (Slc7a6 or Slc7a9) and Slc3a2

409. Y+LAT2 Utilized transport
   l-citrulline [cytosol] + sodium [extracellular space] + l-alanine [extracellular space] => l-alanine [cytosol] + sodium [cytosol] + l-citrulline [extracellular space]
   Genes: Slc7a6 and Slc3a2

410. Amino Acid-Polyamine-Organocation (APC) TCDB:2.A.3.8.15
   l-serine [cytosol] + l-citrulline [extracellular space] => l-citrulline [cytosol] + l-serine [extracellular space]
   Genes: (Slc7a6 or Slc7a9) and Slc3a2

411. Y+LAT2 Utilized transport
   l-citrulline [cytosol] + sodium [extracellular space] + l-glutamine [extracellular space] => l-glutamine [cytosol] + sodium [cytosol] + l-citrulline [extracellular space]
   Genes: Slc7a6 and Slc3a2

412. Amino Acid-Polyamine-Organocation (APC) TCDB:2.A.3.8.15
   l-methionine [cytosol] + l-citrulline [extracellular space] => l-citrulline [cytosol] + l-methionine [extracellular space]
   Genes: (Slc7a6 or Slc7a9) and Slc3a2

413. Y+LAT2 Utilized transport
   l-citrulline [cytosol] + sodium [extracellular space] + l-serine [extracellular space] => l-serine [cytosol] + sodium [cytosol] + l-citrulline [extracellular space]
   Genes: Slc7a6 and Slc3a2

414. Amino Acid-Polyamine-Organocation (APC) TCDB:2.A.3.8.15
   l-tryptophan [cytosol] + l-citrulline [extracellular space] => l-citrulline [cytosol] + l-tryptophan [extracellular space]
   Genes: (Slc7a6 or Slc7a9) and Slc3a2

415. Y+LAT2 Utilized transport
   l-citrulline [cytosol] + sodium [extracellular space] + l-methionine [extracellular space] => l-methionine [cytosol] + sodium [cytosol] + l-citrulline [extracellular space]
   Genes: Slc7a6 and Slc3a2

416. Amino Acid-Polyamine-Organocation (APC) TCDB:2.A.3.8.15
   l-phenylalanine [cytosol] + l-citrulline [extracellular space] => l-citrulline [cytosol] + l-phenylalanine [extracellular space]
   Genes: (Slc7a6 or Slc7a9) and Slc3a2

417. Y+LAT2 Utilized transport
   l-citrulline [cytosol] + sodium [extracellular space] + l-tryptophan [extracellular space] => l-tryptophan [cytosol] + sodium [cytosol] + l-citrulline [extracellular space]
   Genes: Slc7a6 and Slc3a2

418. Amino Acid-Polyamine-Organocation (APC) TCDB:2.A.3.8.15
   l-tyrosine [cytosol] + l-citrulline [extracellular space] => l-citrulline [cytosol] + l-tyrosine [extracellular space]
   Genes: (Slc7a6 or Slc7a9) and Slc3a2

419. Y+LAT2 Utilized transport
   l-citrulline [cytosol] + sodium [extracellular space] + l-phenylalanine [extracellular space] => l-phenylalanine [cytosol] + sodium [cytosol] + l-citrulline [extracellular space]
   Genes: Slc7a6 and Slc3a2

420. Amino Acid-Polyamine-Organocation (APC) TCDB:2.A.3.8.15
   l-cysteine [cytosol] + l-citrulline [extracellular space] => l-citrulline [cytosol] + l-cysteine [extracellular space]
   Genes: (Slc7a6 or Slc7a9) and Slc3a2

421. Y+LAT2 Utilized transport
   l-citrulline [cytosol] + sodium [extracellular space] + l-tyrosine [extracellular space] => l-tyrosine [cytosol] + sodium [cytosol] + l-citrulline [extracellular space]
   Genes: Slc7a6 and Slc3a2

422. Amino Acid-Polyamine-Organocation (APC) TCDB:2.A.3.8.15
   l-leucine [cytosol] + l-citrulline [extracellular space] => l-citrulline [cytosol] + l-leucine [extracellular space]
   Genes: (Slc7a6 or Slc7a9) and Slc3a2

423. Y+LAT2 Utilized transport
   l-citrulline [cytosol] + l-cysteine [extracellular space] + sodium [extracellular space] => l-cysteine [cytosol] + sodium [cytosol] + l-citrulline [extracellular space]
   Genes: Slc7a6 and Slc3a2

424. Amino Acid-Polyamine-Organocation (APC) TCDB:2.A.3.8.15
   l-proline [cytosol] + l-citrulline [extracellular space] => l-citrulline [cytosol] + l-proline [extracellular space]
   Genes: (Slc7a6 or Slc7a9) and Slc3a2

425. Y+LAT2 Utilized transport
   l-citrulline [cytosol] + l-leucine [extracellular space] + sodium [extracellular space] => l-leucine [cytosol] + sodium [cytosol] + l-citrulline [extracellular space]
   Genes: Slc7a6 and Slc3a2

426. Amino Acid-Polyamine-Organocation (APC) TCDB:2.A.3.8.15
   l-valine [cytosol] + l-citrulline [extracellular space] => l-citrulline [cytosol] + l-valine [extracellular space]
   Genes: (Slc7a6 or Slc7a9) and Slc3a2

427. Y+LAT2 Utilized transport
   l-citrulline [cytosol] + sodium [extracellular space] + l-proline [extracellular space] => l-proline [cytosol] + sodium [cytosol] + l-citrulline [extracellular space]
   Genes: Slc7a6 and Slc3a2

428. Amino Acid-Polyamine-Organocation (APC) TCDB:2.A.3.8.15
   l-threonine [cytosol] + l-citrulline [extracellular space] => l-citrulline [cytosol] + l-threonine [extracellular space]
   Genes: (Slc7a6 or Slc7a9) and Slc3a2

429. Y+LAT2 Utilized transport
   l-citrulline [cytosol] + sodium [extracellular space] + l-valine [extracellular space] => l-valine [cytosol] + sodium [cytosol] + l-citrulline [extracellular space]
   Genes: Slc7a6 and Slc3a2

430. Amino Acid-Polyamine-Organocation (APC) TCDB:2.A.3.8.15
   l-homoserine [cytosol] + l-citrulline [extracellular space] => l-citrulline [cytosol] + l-homoserine [extracellular space]
   Genes: (Slc7a6 or Slc7a9) and Slc3a2

431. Y+LAT2 Utilized transport
   l-citrulline [cytosol] + sodium [extracellular space] + l-threonine [extracellular space] => l-threonine [cytosol] + sodium [cytosol] + l-citrulline [extracellular space]
   Genes: Slc7a6 and Slc3a2

432. Amino Acid-Polyamine-Organocation (APC) TCDB:2.A.3.8.15
   l-isoleucine [cytosol] + l-citrulline [extracellular space] => l-citrulline [cytosol] + l-isoleucine [extracellular space]
   Genes: (Slc7a6 or Slc7a9) and Slc3a2

433. Y+LAT2 Utilized transport
   l-citrulline [cytosol] + sodium [extracellular space] + l-homoserine [extracellular space] => l-homoserine [cytosol] + sodium [cytosol] + l-citrulline [extracellular space]
   Genes: Slc7a6 and Slc3a2

434. Amino Acid-Polyamine-Organocation (APC) TCDB:2.A.3.8.1
   l-homoserine [cytosol] + glycine [extracellular space] <=> glycine [cytosol] + l-homoserine [extracellular space]
   Genes: Slc7a5

435. Amino Acid-Polyamine-Organocation (APC) TCDB:2.A.3.8.1
   l-methionine [cytosol] + glycine [extracellular space] <=> glycine [cytosol] + l-methionine [extracellular space]
   Genes: Slc7a5

436. Amino Acid-Polyamine-Organocation (APC) TCDB:2.A.3.8.1
   l-tryptophan [cytosol] + glycine [extracellular space] <=> glycine [cytosol] + l-tryptophan [extracellular space]
   Genes: Slc7a5

437. Amino Acid-Polyamine-Organocation (APC) TCDB:2.A.3.8.1
   l-tyrosine [cytosol] + glycine [extracellular space] <=> glycine [cytosol] + l-tyrosine [extracellular space]
   Genes: Slc7a5

438. Amino Acid-Polyamine-Organocation (APC) TCDB:2.A.3.8.1
   l-leucine [cytosol] + glycine [extracellular space] <=> glycine [cytosol] + l-leucine [extracellular space]
   Genes: Slc7a5

439. Amino Acid-Polyamine-Organocation (APC) TCDB:2.A.3.8.1
   l-valine [cytosol] + glycine [extracellular space] <=> glycine [cytosol] + l-valine [extracellular space]
   Genes: Slc7a5

440. Amino Acid-Polyamine-Organocation (APC) TCDB:2.A.3.8.1
   l-isoleucine [cytosol] + glycine [extracellular space] <=> glycine [cytosol] + l-isoleucine [extracellular space]
   Genes: Slc7a5

441. Y+LAT2 Utilized transport
   glycine [cytosol] + sodium [extracellular space] + l-glutamine [extracellular space] => l-glutamine [cytosol] + glycine [extracellular space] + sodium [cytosol]
   Genes: Slc7a6 and Slc3a2

442. L-cysteine/L-glutamine Na-dependent exchange (Cys-L in)
   l-glutamine [cytosol] + l-cysteine [extracellular space] + sodium [extracellular space] => l-cysteine [cytosol] + sodium [cytosol] + l-glutamine [extracellular space]
   Genes: Slc1a5

443. L-cysteine reversible transport via sodium symport
   l-cysteine [extracellular space] + sodium [extracellular space] <=> l-cysteine [cytosol] + sodium [cytosol]
   Genes: Slc6a15 or (Slc6a19 and Cltrn) or (Slc6a19 and Ace2)

444. L-cysteine/L-glutamine Na-dependent exchange (Gln-L in)
   l-cysteine [cytosol] + sodium [extracellular space] + l-glutamine [extracellular space] => l-glutamine [cytosol] + l-cysteine [extracellular space] + sodium [cytosol]
   Genes: Slc1a5

Subsystem: TRANSPORT, EXTRACELLULAR